blankName (saracardoso/Metabolic_Models): Protein assembly
Organism: Homo sapiens
24 reactions and 13 genes.

reaction | equation | compartment | EC | gene rule | PMID
MAR05151 | 1827 ATP + 13 glycyl-tRNA(gly) + 1828 H2O + 63 L-alanyl-tRNA(ala) + 27 L-arginyl-tRNA(arg) + 17 L-asparaginyl-tRNA(asn) + 36 L-aspartyl-tRNA(asp) + 35 L-cysteinyl-tRNA(cys) + 20 L-glutaminyl-tRNA(gln) + 62 L-glutamyl-tRNA(glu) + 16 L-histidyl-tRNA(his) + 9 L-isoleucyl-tRNA(ile) + 64 L-leucyl-tRNA(leu) + 60 L-lysyl-tRNA(lys) + 7 L-methionyl-tRNA(met) + 35 L-phenylalanyl-tRNA(phe) + 24 L-prolyl-tRNA(pro) + 28 L-seryl-tRNA(ser) + 29 L-threonyl-tRNA(thr) + 2 L-tryptophanyl-tRNA(trp) + 19 L-tyrosyl-tRNA(tyr) + 43 L-valyl-tRNA(val) -> 1827 ADP + albumin + 2425 H+ + 1827 Pi + 63 tRNA(ala) + 27 tRNA(arg) + 17 tRNA(asn) + 36 tRNA(asp) + 35 tRNA(cys) + 20 tRNA(gln) + 62 tRNA(glu) + 13 tRNA(gly) + 16 tRNA(his) + 9 tRNA(ile) + 64 tRNA(leu) + 60 tRNA(lys) + 7 tRNA(met) + 35 tRNA(phe) + 24 tRNA(pro) + 28 tRNA(ser) + 29 tRNA(thr) + 2 tRNA(trp) + 19 tRNA(tyr) + 43 tRNA(val) | cytosol | - | ALB | - Closed in the default model.
MAR05152 | 1269 ATP + 16 glycyl-tRNA(gly) + 1270 H2O + 34 L-alanyl-tRNA(ala) + 16 L-arginyl-tRNA(arg) + 19 L-asparaginyl-tRNA(asn) + 25 L-aspartyl-tRNA(asp) + 3 L-cysteinyl-tRNA(cys) + 17 L-glutaminyl-tRNA(gln) + 29 L-glutamyl-tRNA(glu) + 9 L-histidyl-tRNA(his) + 20 L-isoleucyl-tRNA(ile) + 59 L-leucyl-tRNA(leu) + 26 L-lysyl-tRNA(lys) + 14 L-methionyl-tRNA(met) + 25 L-phenylalanyl-tRNA(phe) + 16 L-prolyl-tRNA(pro) + 30 L-seryl-tRNA(ser) + 29 L-threonyl-tRNA(thr) + 3 L-tryptophanyl-tRNA(trp) + 9 L-tyrosyl-tRNA(tyr) + 24 L-valyl-tRNA(val) -> 1269 ADP + antichymotrypsin + 1680 H+ + 1269 Pi + 34 tRNA(ala) + 16 tRNA(arg) + 19 tRNA(asn) + 25 tRNA(asp) + 3 tRNA(cys) + 17 tRNA(gln) + 29 tRNA(glu) + 16 tRNA(gly) + 9 tRNA(his) + 20 tRNA(ile) + 59 tRNA(leu) + 26 tRNA(lys) + 14 tRNA(met) + 25 tRNA(phe) + 16 tRNA(pro) + 30 tRNA(ser) + 29 tRNA(thr) + 3 tRNA(trp) + 9 tRNA(tyr) + 24 tRNA(val) | cytosol | - | SERPINA3 | - Closed in the default model.
MAR05153 | 1254 ATP + 24 glycyl-tRNA(gly) + 1255 H2O + 26 L-alanyl-tRNA(ala) + 7 L-arginyl-tRNA(arg) + 19 L-asparaginyl-tRNA(asn) + 24 L-aspartyl-tRNA(asp) + 3 L-cysteinyl-tRNA(cys) + 18 L-glutaminyl-tRNA(gln) + 32 L-glutamyl-tRNA(glu) + 13 L-histidyl-tRNA(his) + 20 L-isoleucyl-tRNA(ile) + 51 L-leucyl-tRNA(leu) + 34 L-lysyl-tRNA(lys) + 10 L-methionyl-tRNA(met) + 27 L-phenylalanyl-tRNA(phe) + 19 L-prolyl-tRNA(pro) + 25 L-seryl-tRNA(ser) + 30 L-threonyl-tRNA(thr) + 3 L-tryptophanyl-tRNA(trp) + 6 L-tyrosyl-tRNA(tyr) + 27 L-valyl-tRNA(val) -> 1254 ADP + antitrypsin + 1657 H+ + 1254 Pi + 26 tRNA(ala) + 7 tRNA(arg) + 19 tRNA(asn) + 24 tRNA(asp) + 3 tRNA(cys) + 18 tRNA(gln) + 32 tRNA(glu) + 24 tRNA(gly) + 13 tRNA(his) + 20 tRNA(ile) + 51 tRNA(leu) + 34 tRNA(lys) + 10 tRNA(met) + 27 tRNA(phe) + 19 tRNA(pro) + 25 tRNA(ser) + 30 tRNA(thr) + 3 tRNA(trp) + 6 tRNA(tyr) + 27 tRNA(val) | cytosol | - | SERPINA1 | - Closed in the default model.
MAR05154 | 13683 ATP + 207 glycyl-tRNA(gly) + 13684 H2O + 275 L-alanyl-tRNA(ala) + 150 L-arginyl-tRNA(arg) + 247 L-asparaginyl-tRNA(asn) + 233 L-aspartyl-tRNA(asp) + 25 L-cysteinyl-tRNA(cys) + 230 L-glutaminyl-tRNA(gln) + 298 L-glutamyl-tRNA(glu) + 115 L-histidyl-tRNA(his) + 285 L-isoleucyl-tRNA(ile) + 533 L-leucyl-tRNA(leu) + 357 L-lysyl-tRNA(lys) + 79 L-methionyl-tRNA(met) + 224 L-phenylalanyl-tRNA(phe) + 171 L-prolyl-tRNA(pro) + 392 L-seryl-tRNA(ser) + 300 L-threonyl-tRNA(thr) + 37 L-tryptophanyl-tRNA(trp) + 151 L-tyrosyl-tRNA(tyr) + 252 L-valyl-tRNA(val) -> 13683 ADP + apoB100 + 18220 H+ + 13683 Pi + 275 tRNA(ala) + 150 tRNA(arg) + 247 tRNA(asn) + 233 tRNA(asp) + 25 tRNA(cys) + 230 tRNA(gln) + 298 tRNA(glu) + 207 tRNA(gly) + 115 tRNA(his) + 285 tRNA(ile) + 533 tRNA(leu) + 357 tRNA(lys) + 79 tRNA(met) + 224 tRNA(phe) + 171 tRNA(pro) + 392 tRNA(ser) + 300 tRNA(thr) + 37 tRNA(trp) + 151 tRNA(tyr) + 252 tRNA(val) | cytosol | - | APOB | - Closed in the default model.
MAR05155 | 372 ATP + 6 glycyl-tRNA(gly) + 373 H2O + 11 L-alanyl-tRNA(ala) + 9 L-arginyl-tRNA(arg) + L-asparaginyl-tRNA(asn) + 8 L-aspartyl-tRNA(asp) + 2 L-cysteinyl-tRNA(cys) + 7 L-glutaminyl-tRNA(gln) + 5 L-glutamyl-tRNA(glu) + L-histidyl-tRNA(his) + 4 L-isoleucyl-tRNA(ile) + 20 L-leucyl-tRNA(leu) + 4 L-lysyl-tRNA(lys) + 5 L-methionyl-tRNA(met) + 3 L-phenylalanyl-tRNA(phe) + 9 L-prolyl-tRNA(pro) + 8 L-seryl-tRNA(ser) + 6 L-threonyl-tRNA(thr) + 4 L-tyrosyl-tRNA(tyr) + 11 L-valyl-tRNA(val) -> 372 ADP + apo-[ACP] + 496 H+ + 372 Pi + 11 tRNA(ala) + 9 tRNA(arg) + tRNA(asn) + 8 tRNA(asp) + 2 tRNA(cys) + 7 tRNA(gln) + 5 tRNA(glu) + 6 tRNA(gly) + tRNA(his) + 4 tRNA(ile) + 20 tRNA(leu) + 4 tRNA(lys) + 5 tRNA(met) + 3 tRNA(phe) + 9 tRNA(pro) + 8 tRNA(ser) + 6 tRNA(thr) + 4 tRNA(tyr) + 11 tRNA(val) | cytosol | - | - | - Closed in the default model.
MAR05156 | 261 ATP + 3 glycyl-tRNA(gly) + 262 H2O + 3 L-alanyl-tRNA(ala) + L-arginyl-tRNA(arg) + L-asparaginyl-tRNA(asn) + 13 L-aspartyl-tRNA(asp) + L-cysteinyl-tRNA(cys) + 3 L-glutaminyl-tRNA(gln) + 9 L-glutamyl-tRNA(glu) + L-histidyl-tRNA(his) + 8 L-isoleucyl-tRNA(ile) + 10 L-leucyl-tRNA(leu) + 7 L-lysyl-tRNA(lys) + 5 L-methionyl-tRNA(met) + 3 L-phenylalanyl-tRNA(phe) + 5 L-prolyl-tRNA(pro) + 3 L-seryl-tRNA(ser) + L-threonyl-tRNA(thr) + 4 L-tyrosyl-tRNA(tyr) + 6 L-valyl-tRNA(val) -> 261 ADP + 334 H+ + mitoApo-[ACP] + 261 Pi + 3 tRNA(ala) + tRNA(arg) + tRNA(asn) + 13 tRNA(asp) + tRNA(cys) + 3 tRNA(gln) + 9 tRNA(glu) + 3 tRNA(gly) + tRNA(his) + 8 tRNA(ile) + 10 tRNA(leu) + 7 tRNA(lys) + 5 tRNA(met) + 3 tRNA(phe) + 5 tRNA(pro) + 3 tRNA(ser) + tRNA(thr) + 4 tRNA(tyr) + 6 tRNA(val) | cytosol | - | - | - Closed in the default model.
MAR05157 | 249 ATP + 3 glycyl-tRNA(gly) + 250 H2O + 5 L-alanyl-tRNA(ala) + 4 L-arginyl-tRNA(arg) + L-asparaginyl-tRNA(asn) + 4 L-aspartyl-tRNA(asp) + 3 L-glutaminyl-tRNA(gln) + 8 L-glutamyl-tRNA(glu) + 4 L-isoleucyl-tRNA(ile) + 12 L-leucyl-tRNA(leu) + 9 L-lysyl-tRNA(lys) + 2 L-methionyl-tRNA(met) + 4 L-phenylalanyl-tRNA(phe) + 4 L-prolyl-tRNA(pro) + 9 L-seryl-tRNA(ser) + 3 L-threonyl-tRNA(thr) + L-tryptophanyl-tRNA(trp) + 7 L-valyl-tRNA(val) -> 249 ADP + apoC1 + 333 H+ + 249 Pi + 5 tRNA(ala) + 4 tRNA(arg) + tRNA(asn) + 4 tRNA(asp) + 3 tRNA(gln) + 8 tRNA(glu) + 3 tRNA(gly) + 4 tRNA(ile) + 12 tRNA(leu) + 9 tRNA(lys) + 2 tRNA(met) + 4 tRNA(phe) + 4 tRNA(pro) + 9 tRNA(ser) + 3 tRNA(thr) + tRNA(trp) + 7 tRNA(val) | cytosol | - | APOC1 | - Closed in the default model.
MAR05158 | 303 ATP + 5 glycyl-tRNA(gly) + 304 H2O + 7 L-alanyl-tRNA(ala) + 2 L-arginyl-tRNA(arg) + L-asparaginyl-tRNA(asn) + 4 L-aspartyl-tRNA(asp) + 8 L-glutaminyl-tRNA(gln) + 8 L-glutamyl-tRNA(glu) + L-isoleucyl-tRNA(ile) + 15 L-leucyl-tRNA(leu) + 6 L-lysyl-tRNA(lys) + 3 L-methionyl-tRNA(met) + 4 L-phenylalanyl-tRNA(phe) + 5 L-prolyl-tRNA(pro) + 9 L-seryl-tRNA(ser) + 10 L-threonyl-tRNA(thr) + L-tryptophanyl-tRNA(trp) + 5 L-tyrosyl-tRNA(tyr) + 7 L-valyl-tRNA(val) -> 303 ADP + apoC2 + 400 H+ + 303 Pi + 7 tRNA(ala) + 2 tRNA(arg) + tRNA(asn) + 4 tRNA(asp) + 8 tRNA(gln) + 8 tRNA(glu) + 5 tRNA(gly) + tRNA(ile) + 15 tRNA(leu) + 6 tRNA(lys) + 3 tRNA(met) + 4 tRNA(phe) + 5 tRNA(pro) + 9 tRNA(ser) + 10 tRNA(thr) + tRNA(trp) + 5 tRNA(tyr) + 7 tRNA(val) | cytosol | - | APOC2 | - Closed in the default model.
MAR05159 | 297 ATP + 3 glycyl-tRNA(gly) + 298 H2O + 15 L-alanyl-tRNA(ala) + 4 L-arginyl-tRNA(arg) + 7 L-aspartyl-tRNA(asp) + 6 L-glutaminyl-tRNA(gln) + 5 L-glutamyl-tRNA(glu) + L-histidyl-tRNA(his) + 11 L-leucyl-tRNA(leu) + 6 L-lysyl-tRNA(lys) + 3 L-methionyl-tRNA(met) + 4 L-phenylalanyl-tRNA(phe) + 3 L-prolyl-tRNA(pro) + 12 L-seryl-tRNA(ser) + 5 L-threonyl-tRNA(thr) + 3 L-tryptophanyl-tRNA(trp) + 2 L-tyrosyl-tRNA(tyr) + 9 L-valyl-tRNA(val) -> 297 ADP + apoC3 + 394 H+ + 297 Pi + 15 tRNA(ala) + 4 tRNA(arg) + 7 tRNA(asp) + 6 tRNA(gln) + 5 tRNA(glu) + 3 tRNA(gly) + tRNA(his) + 11 tRNA(leu) + 6 tRNA(lys) + 3 tRNA(met) + 4 tRNA(phe) + 3 tRNA(pro) + 12 tRNA(ser) + 5 tRNA(thr) + 3 tRNA(trp) + 2 tRNA(tyr) + 9 tRNA(val) | cytosol | - | APOC3 | - Closed in the default model.
MAR05160 | 8022 ATP + 262 glycyl-tRNA(gly) + 8023 H2O + 134 L-alanyl-tRNA(ala) + 134 L-arginyl-tRNA(arg) + 138 L-asparaginyl-tRNA(asn) + 176 L-aspartyl-tRNA(asp) + 48 L-cysteinyl-tRNA(cys) + 110 L-glutaminyl-tRNA(gln) + 186 L-glutamyl-tRNA(glu) + 62 L-histidyl-tRNA(his) + 104 L-isoleucyl-tRNA(ile) + 166 L-leucyl-tRNA(leu) + 154 L-lysyl-tRNA(lys) + 48 L-methionyl-tRNA(met) + 98 L-phenylalanyl-tRNA(phe) + 114 L-prolyl-tRNA(pro) + 278 L-seryl-tRNA(ser) + 182 L-threonyl-tRNA(thr) + 60 L-tryptophanyl-tRNA(trp) + 98 L-tyrosyl-tRNA(tyr) + 122 L-valyl-tRNA(val) -> 8022 ADP + fibrinogen + 10622 H+ + 8022 Pi + 134 tRNA(ala) + 134 tRNA(arg) + 138 tRNA(asn) + 176 tRNA(asp) + 48 tRNA(cys) + 110 tRNA(gln) + 186 tRNA(glu) + 262 tRNA(gly) + 62 tRNA(his) + 104 tRNA(ile) + 166 tRNA(leu) + 154 tRNA(lys) + 48 tRNA(met) + 98 tRNA(phe) + 114 tRNA(pro) + 278 tRNA(ser) + 182 tRNA(thr) + 60 tRNA(trp) + 98 tRNA(tyr) + 122 tRNA(val) | cytosol | - | FGA | - Closed in the default model.
MAR05161 | 1218 ATP + 31 glycyl-tRNA(gly) + 1219 H2O + 30 L-alanyl-tRNA(ala) + 9 L-arginyl-tRNA(arg) + 21 L-asparaginyl-tRNA(asn) + 25 L-aspartyl-tRNA(asp) + 12 L-cysteinyl-tRNA(cys) + 17 L-glutaminyl-tRNA(gln) + 25 L-glutamyl-tRNA(glu) + 13 L-histidyl-tRNA(his) + 18 L-isoleucyl-tRNA(ile) + 31 L-leucyl-tRNA(leu) + 35 L-lysyl-tRNA(lys) + 5 L-methionyl-tRNA(met) + 8 L-phenylalanyl-tRNA(phe) + 21 L-prolyl-tRNA(pro) + 18 L-seryl-tRNA(ser) + 22 L-threonyl-tRNA(thr) + 8 L-tryptophanyl-tRNA(trp) + 21 L-tyrosyl-tRNA(tyr) + 36 L-valyl-tRNA(val) -> 1218 ADP + 1618 H+ + haptoglobin + 1218 Pi + 30 tRNA(ala) + 9 tRNA(arg) + 21 tRNA(asn) + 25 tRNA(asp) + 12 tRNA(cys) + 17 tRNA(gln) + 25 tRNA(glu) + 31 tRNA(gly) + 13 tRNA(his) + 18 tRNA(ile) + 31 tRNA(leu) + 35 tRNA(lys) + 5 tRNA(met) + 8 tRNA(phe) + 21 tRNA(pro) + 18 tRNA(ser) + 22 tRNA(thr) + 8 tRNA(trp) + 21 tRNA(tyr) + 36 tRNA(val) | cytosol | - | - | - Closed in the default model.
MAR05162 | 2430 ATP + 62 glycyl-tRNA(gly) + 2431 H2O + 37 L-alanyl-tRNA(ala) + 42 L-arginyl-tRNA(arg) + 40 L-asparaginyl-tRNA(asn) + 36 L-aspartyl-tRNA(asp) + 48 L-cysteinyl-tRNA(cys) + 31 L-glutaminyl-tRNA(gln) + 56 L-glutamyl-tRNA(glu) + 24 L-histidyl-tRNA(his) + 22 L-isoleucyl-tRNA(ile) + 48 L-leucyl-tRNA(leu) + 49 L-lysyl-tRNA(lys) + 11 L-methionyl-tRNA(met) + 21 L-phenylalanyl-tRNA(phe) + 69 L-prolyl-tRNA(pro) + 56 L-seryl-tRNA(ser) + 61 L-threonyl-tRNA(thr) + 19 L-tryptophanyl-tRNA(trp) + 30 L-tyrosyl-tRNA(tyr) + 48 L-valyl-tRNA(val) -> 2430 ADP + 3239 H+ + 2430 Pi + plasminogen + 37 tRNA(ala) + 42 tRNA(arg) + 40 tRNA(asn) + 36 tRNA(asp) + 48 tRNA(cys) + 31 tRNA(gln) + 56 tRNA(glu) + 62 tRNA(gly) + 24 tRNA(his) + 22 tRNA(ile) + 48 tRNA(leu) + 49 tRNA(lys) + 11 tRNA(met) + 21 tRNA(phe) + 69 tRNA(pro) + 56 tRNA(ser) + 61 tRNA(thr) + 19 tRNA(trp) + 30 tRNA(tyr) + 48 tRNA(val) | cytosol | - | PLG | - Closed in the default model.
MAR05163 | 1866 ATP + 49 glycyl-tRNA(gly) + 1867 H2O + 42 L-alanyl-tRNA(ala) + 44 L-arginyl-tRNA(arg) + 25 L-asparaginyl-tRNA(asn) + 35 L-aspartyl-tRNA(asp) + 26 L-cysteinyl-tRNA(cys) + 26 L-glutaminyl-tRNA(gln) + 51 L-glutamyl-tRNA(glu) + 13 L-histidyl-tRNA(his) + 22 L-isoleucyl-tRNA(ile) + 51 L-leucyl-tRNA(leu) + 29 L-lysyl-tRNA(lys) + 9 L-methionyl-tRNA(met) + 21 L-phenylalanyl-tRNA(phe) + 33 L-prolyl-tRNA(pro) + 38 L-seryl-tRNA(ser) + 36 L-threonyl-tRNA(thr) + 14 L-tryptophanyl-tRNA(trp) + 21 L-tyrosyl-tRNA(tyr) + 37 L-valyl-tRNA(val) -> 1866 ADP + 2475 H+ + 1866 Pi + prothrombin + 42 tRNA(ala) + 44 tRNA(arg) + 25 tRNA(asn) + 35 tRNA(asp) + 26 tRNA(cys) + 26 tRNA(gln) + 51 tRNA(glu) + 49 tRNA(gly) + 13 tRNA(his) + 22 tRNA(ile) + 51 tRNA(leu) + 29 tRNA(lys) + 9 tRNA(met) + 21 tRNA(phe) + 33 tRNA(pro) + 38 tRNA(ser) + 36 tRNA(thr) + 14 tRNA(trp) + 21 tRNA(tyr) + 37 tRNA(val) | cytosol | - | F2 | - Closed in the default model.
MAR05164 | 2094 ATP + 52 glycyl-tRNA(gly) + 2095 H2O + 61 L-alanyl-tRNA(ala) + 27 L-arginyl-tRNA(arg) + 34 L-asparaginyl-tRNA(asn) + 45 L-aspartyl-tRNA(asp) + 40 L-cysteinyl-tRNA(cys) + 17 L-glutaminyl-tRNA(gln) + 42 L-glutamyl-tRNA(glu) + 19 L-histidyl-tRNA(his) + 15 L-isoleucyl-tRNA(ile) + 65 L-leucyl-tRNA(leu) + 58 L-lysyl-tRNA(lys) + 10 L-methionyl-tRNA(met) + 28 L-phenylalanyl-tRNA(phe) + 32 L-prolyl-tRNA(pro) + 41 L-seryl-tRNA(ser) + 30 L-threonyl-tRNA(thr) + 8 L-tryptophanyl-tRNA(trp) + 26 L-tyrosyl-tRNA(tyr) + 48 L-valyl-tRNA(val) -> MAM00186c + 2094 ADP + 2790 H+ + 2094 Pi + 61 tRNA(ala) + 27 tRNA(arg) + 34 tRNA(asn) + 45 tRNA(asp) + 40 tRNA(cys) + 17 tRNA(gln) + 42 tRNA(glu) + 52 tRNA(gly) + 19 tRNA(his) + 15 tRNA(ile) + 65 tRNA(leu) + 58 tRNA(lys) + 10 tRNA(met) + 28 tRNA(phe) + 32 tRNA(pro) + 41 tRNA(ser) + 30 tRNA(thr) + 8 tRNA(trp) + 26 tRNA(tyr) + 48 tRNA(val) | cytosol | - | TFRC | -
MAR05165 | 951 ATP + 18 glycyl-tRNA(gly) + 952 H2O + 39 L-alanyl-tRNA(ala) + 34 L-arginyl-tRNA(arg) + L-asparaginyl-tRNA(asn) + 11 L-aspartyl-tRNA(asp) + 2 L-cysteinyl-tRNA(cys) + 32 L-glutaminyl-tRNA(gln) + 40 L-glutamyl-tRNA(glu) + 2 L-histidyl-tRNA(his) + 2 L-isoleucyl-tRNA(ile) + 41 L-leucyl-tRNA(leu) + 13 L-lysyl-tRNA(lys) + 8 L-methionyl-tRNA(met) + 4 L-phenylalanyl-tRNA(phe) + 8 L-prolyl-tRNA(pro) + 14 L-seryl-tRNA(ser) + 12 L-threonyl-tRNA(thr) + 8 L-tryptophanyl-tRNA(trp) + 4 L-tyrosyl-tRNA(tyr) + 24 L-valyl-tRNA(val) -> 951 ADP + apoE + 1264 H+ + 951 Pi + 39 tRNA(ala) + 34 tRNA(arg) + tRNA(asn) + 11 tRNA(asp) + 2 tRNA(cys) + 32 tRNA(gln) + 40 tRNA(glu) + 18 tRNA(gly) + 2 tRNA(his) + 2 tRNA(ile) + 41 tRNA(leu) + 13 tRNA(lys) + 8 tRNA(met) + 4 tRNA(phe) + 8 tRNA(pro) + 14 tRNA(ser) + 12 tRNA(thr) + 8 tRNA(trp) + 4 tRNA(tyr) + 24 tRNA(val) | cytosol | - | APOE | -
MAR05166 | 801 ATP + 11 glycyl-tRNA(gly) + 802 H2O + 23 L-alanyl-tRNA(ala) + 17 L-arginyl-tRNA(arg) + 5 L-asparaginyl-tRNA(asn) + 16 L-aspartyl-tRNA(asp) + 19 L-glutaminyl-tRNA(gln) + 30 L-glutamyl-tRNA(glu) + 6 L-histidyl-tRNA(his) + 41 L-leucyl-tRNA(leu) + 22 L-lysyl-tRNA(lys) + 4 L-methionyl-tRNA(met) + 8 L-phenylalanyl-tRNA(phe) + 10 L-prolyl-tRNA(pro) + 16 L-seryl-tRNA(ser) + 12 L-threonyl-tRNA(thr) + 5 L-tryptophanyl-tRNA(trp) + 7 L-tyrosyl-tRNA(tyr) + 15 L-valyl-tRNA(val) -> 801 ADP + apoA1 + 1061 H+ + 801 Pi + 23 tRNA(ala) + 17 tRNA(arg) + 5 tRNA(asn) + 16 tRNA(asp) + 19 tRNA(gln) + 30 tRNA(glu) + 11 tRNA(gly) + 6 tRNA(his) + 41 tRNA(leu) + 22 tRNA(lys) + 4 tRNA(met) + 8 tRNA(phe) + 10 tRNA(pro) + 16 tRNA(ser) + 12 tRNA(thr) + 5 tRNA(trp) + 7 tRNA(tyr) + 15 tRNA(val) | cytosol | 3.4.24.19 | BMP1 | - Closed in the default model.
MAR05167 | 315 ATP + 5 glycyl-tRNA(gly) + 316 H2O + 8 L-alanyl-tRNA(ala) + 3 L-asparaginyl-tRNA(asn) + 7 L-aspartyl-tRNA(asp) + 5 L-cysteinyl-tRNA(cys) + 5 L-glutaminyl-tRNA(gln) + 10 L-glutamyl-tRNA(glu) + L-histidyl-tRNA(his) + 4 L-isoleucyl-tRNA(ile) + 6 L-leucyl-tRNA(leu) + 12 L-lysyl-tRNA(lys) + 3 L-methionyl-tRNA(met) + 9 L-phenylalanyl-tRNA(phe) + 3 L-prolyl-tRNA(pro) + 7 L-seryl-tRNA(ser) + 4 L-threonyl-tRNA(thr) + L-tryptophanyl-tRNA(trp) + L-tyrosyl-tRNA(tyr) + 11 L-valyl-tRNA(val) -> 315 ADP + 415 H+ + 315 Pi + thioredoxin + 8 tRNA(ala) + 3 tRNA(asn) + 7 tRNA(asp) + 5 tRNA(cys) + 5 tRNA(gln) + 10 tRNA(glu) + 5 tRNA(gly) + tRNA(his) + 4 tRNA(ile) + 6 tRNA(leu) + 12 tRNA(lys) + 3 tRNA(met) + 9 tRNA(phe) + 3 tRNA(pro) + 7 tRNA(ser) + 4 tRNA(thr) + tRNA(trp) + tRNA(tyr) + 11 tRNA(val) | cytosol | - | - | 14702039, 15164053, 16097034, 1874447, 1998498, 2176490, 2785919, 3170595 Closed in the default model.
MAR05168 | 498 ATP + 10 glycyl-tRNA(gly) + 499 H2O + 11 L-alanyl-tRNA(ala) + 9 L-arginyl-tRNA(arg) + 4 L-asparaginyl-tRNA(asn) + 12 L-aspartyl-tRNA(asp) + 3 L-cysteinyl-tRNA(cys) + 10 L-glutaminyl-tRNA(gln) + 6 L-glutamyl-tRNA(glu) + 3 L-histidyl-tRNA(his) + 9 L-isoleucyl-tRNA(ile) + 15 L-leucyl-tRNA(leu) + 11 L-lysyl-tRNA(lys) + 4 L-methionyl-tRNA(met) + 6 L-phenylalanyl-tRNA(phe) + 12 L-prolyl-tRNA(pro) + 8 L-seryl-tRNA(ser) + 12 L-threonyl-tRNA(thr) + 2 L-tryptophanyl-tRNA(trp) + 2 L-tyrosyl-tRNA(tyr) + 17 L-valyl-tRNA(val) -> 498 ADP + 666 H+ + mitothioredoxin + 498 Pi + 11 tRNA(ala) + 9 tRNA(arg) + 4 tRNA(asn) + 12 tRNA(asp) + 3 tRNA(cys) + 10 tRNA(gln) + 6 tRNA(glu) + 10 tRNA(gly) + 3 tRNA(his) + 9 tRNA(ile) + 15 tRNA(leu) + 11 tRNA(lys) + 4 tRNA(met) + 6 tRNA(phe) + 12 tRNA(pro) + 8 tRNA(ser) + 12 tRNA(thr) + 2 tRNA(trp) + 2 tRNA(tyr) + 17 tRNA(val) | cytosol | - | - | 10591208, 12032145, 12080052, 15461802, 15489334, 16195549 Closed in the default model.
MAR05169 | 855 ATP + 21 glycyl-tRNA(gly) + 856 H2O + 21 L-alanyl-tRNA(ala) + 20 L-arginyl-tRNA(arg) + 11 L-asparaginyl-tRNA(asn) + 10 L-aspartyl-tRNA(asp) + 5 L-cysteinyl-tRNA(cys) + 17 L-glutaminyl-tRNA(gln) + 22 L-glutamyl-tRNA(glu) + 6 L-histidyl-tRNA(his) + 10 L-isoleucyl-tRNA(ile) + 31 L-leucyl-tRNA(leu) + 19 L-lysyl-tRNA(lys) + 12 L-methionyl-tRNA(met) + 6 L-phenylalanyl-tRNA(phe) + 12 L-prolyl-tRNA(pro) + 20 L-seryl-tRNA(ser) + 12 L-threonyl-tRNA(thr) + 5 L-tryptophanyl-tRNA(trp) + 4 L-tyrosyl-tRNA(tyr) + 21 L-valyl-tRNA(val) -> 855 ADP + 1147 H+ + 855 Pi + STAR + 21 tRNA(ala) + 20 tRNA(arg) + 11 tRNA(asn) + 10 tRNA(asp) + 5 tRNA(cys) + 17 tRNA(gln) + 22 tRNA(glu) + 21 tRNA(gly) + 6 tRNA(his) + 10 tRNA(ile) + 31 tRNA(leu) + 19 tRNA(lys) + 12 tRNA(met) + 6 tRNA(phe) + 12 tRNA(pro) + 20 tRNA(ser) + 12 tRNA(thr) + 5 tRNA(trp) + 4 tRNA(tyr) + 21 tRNA(val) | cytosol | - | - | - Closed in the default model.
MAR05170 | 579 ATP + 13 glycyl-tRNA(gly) + 580 H2O + 10 L-alanyl-tRNA(ala) + 4 L-arginyl-tRNA(arg) + 3 L-asparaginyl-tRNA(asn) + 9 L-aspartyl-tRNA(asp) + 8 L-cysteinyl-tRNA(cys) + 4 L-glutaminyl-tRNA(gln) + 11 L-glutamyl-tRNA(glu) + 3 L-histidyl-tRNA(his) + 12 L-isoleucyl-tRNA(ile) + 28 L-leucyl-tRNA(leu) + 11 L-lysyl-tRNA(lys) + 4 L-methionyl-tRNA(met) + 5 L-phenylalanyl-tRNA(phe) + 19 L-prolyl-tRNA(pro) + 20 L-seryl-tRNA(ser) + 10 L-threonyl-tRNA(thr) + 3 L-tryptophanyl-tRNA(trp) + 4 L-tyrosyl-tRNA(tyr) + 12 L-valyl-tRNA(val) -> 579 ADP + GM2A + 767 H+ + 579 Pi + 10 tRNA(ala) + 4 tRNA(arg) + 3 tRNA(asn) + 9 tRNA(asp) + 8 tRNA(cys) + 4 tRNA(gln) + 11 tRNA(glu) + 13 tRNA(gly) + 3 tRNA(his) + 12 tRNA(ile) + 28 tRNA(leu) + 11 tRNA(lys) + 4 tRNA(met) + 5 tRNA(phe) + 19 tRNA(pro) + 20 tRNA(ser) + 10 tRNA(thr) + 3 tRNA(trp) + 4 tRNA(tyr) + 12 tRNA(val) | cytosol | - | - | - Closed in the default model.
MAR05171 | 975 ATP + 28 glycyl-tRNA(gly) + 976 H2O + 38 L-alanyl-tRNA(ala) + 23 L-arginyl-tRNA(arg) + 5 L-asparaginyl-tRNA(asn) + 14 L-aspartyl-tRNA(asp) + 6 L-cysteinyl-tRNA(cys) + 7 L-glutaminyl-tRNA(gln) + 15 L-glutamyl-tRNA(glu) + 10 L-histidyl-tRNA(his) + 6 L-isoleucyl-tRNA(ile) + 37 L-leucyl-tRNA(leu) + 14 L-lysyl-tRNA(lys) + 14 L-methionyl-tRNA(met) + 10 L-phenylalanyl-tRNA(phe) + 26 L-prolyl-tRNA(pro) + 25 L-seryl-tRNA(ser) + 10 L-threonyl-tRNA(thr) + 3 L-tryptophanyl-tRNA(trp) + 14 L-tyrosyl-tRNA(tyr) + 20 L-valyl-tRNA(val) -> 975 ADP + apocytochrome-C + 1308 H+ + 975 Pi + 38 tRNA(ala) + 23 tRNA(arg) + 5 tRNA(asn) + 14 tRNA(asp) + 6 tRNA(cys) + 7 tRNA(gln) + 15 tRNA(glu) + 28 tRNA(gly) + 10 tRNA(his) + 6 tRNA(ile) + 37 tRNA(leu) + 14 tRNA(lys) + 14 tRNA(met) + 10 tRNA(phe) + 26 tRNA(pro) + 25 tRNA(ser) + 10 tRNA(thr) + 3 tRNA(trp) + 14 tRNA(tyr) + 20 tRNA(val) | cytosol | - | - | - Closed in the default model.
MAR05172 | 1050 ATP + 18 glycyl-tRNA(gly) + 1051 H2O + 22 L-alanyl-tRNA(ala) + 12 L-arginyl-tRNA(arg) + 12 L-asparaginyl-tRNA(asn) + 26 L-aspartyl-tRNA(asp) + 6 L-cysteinyl-tRNA(cys) + 14 L-glutaminyl-tRNA(gln) + 15 L-glutamyl-tRNA(glu) + 9 L-histidyl-tRNA(his) + 12 L-isoleucyl-tRNA(ile) + 39 L-leucyl-tRNA(leu) + 18 L-lysyl-tRNA(lys) + 8 L-methionyl-tRNA(met) + 20 L-phenylalanyl-tRNA(phe) + 15 L-prolyl-tRNA(pro) + 31 L-seryl-tRNA(ser) + 25 L-threonyl-tRNA(thr) + 7 L-tryptophanyl-tRNA(trp) + 13 L-tyrosyl-tRNA(tyr) + 28 L-valyl-tRNA(val) -> 1050 ADP + glycogenin + 1389 H+ + 1050 Pi + 22 tRNA(ala) + 12 tRNA(arg) + 12 tRNA(asn) + 26 tRNA(asp) + 6 tRNA(cys) + 14 tRNA(gln) + 15 tRNA(glu) + 18 tRNA(gly) + 9 tRNA(his) + 12 tRNA(ile) + 39 tRNA(leu) + 18 tRNA(lys) + 8 tRNA(met) + 20 tRNA(phe) + 15 tRNA(pro) + 31 tRNA(ser) + 25 tRNA(thr) + 7 tRNA(trp) + 13 tRNA(tyr) + 28 tRNA(val) | cytosol | - | - | 10395894, 10721716, 15489334, 8602861, 8661012 Closed in the default model.
MAR05174 | 1425 ATP + 32 glycyl-tRNA(gly) + 1426 H2O + 34 L-alanyl-tRNA(ala) + 22 L-arginyl-tRNA(arg) + 20 L-asparaginyl-tRNA(asn) + 22 L-aspartyl-tRNA(asp) + 10 L-cysteinyl-tRNA(cys) + 13 L-glutaminyl-tRNA(gln) + 31 L-glutamyl-tRNA(glu) + 16 L-histidyl-tRNA(his) + 25 L-isoleucyl-tRNA(ile) + 38 L-leucyl-tRNA(leu) + 35 L-lysyl-tRNA(lys) + 7 L-methionyl-tRNA(met) + 21 L-phenylalanyl-tRNA(phe) + 20 L-prolyl-tRNA(pro) + 43 L-seryl-tRNA(ser) + 25 L-threonyl-tRNA(thr) + 9 L-tryptophanyl-tRNA(trp) + 17 L-tyrosyl-tRNA(tyr) + 35 L-valyl-tRNA(val) -> 1425 ADP + 1904 H+ + LPL + 1425 Pi + 34 tRNA(ala) + 22 tRNA(arg) + 20 tRNA(asn) + 22 tRNA(asp) + 10 tRNA(cys) + 13 tRNA(gln) + 31 tRNA(glu) + 32 tRNA(gly) + 16 tRNA(his) + 25 tRNA(ile) + 38 tRNA(leu) + 35 tRNA(lys) + 7 tRNA(met) + 21 tRNA(phe) + 20 tRNA(pro) + 43 tRNA(ser) + 25 tRNA(thr) + 9 tRNA(trp) + 17 tRNA(tyr) + 35 tRNA(val) | cytosol | - | - | - Closed in the default model.
MAR13078: PROTEIN_BS | 0.6 alanine + 0.377 arginine + 0.2881 asparagine + 0.359 aspartate + 0.145 cysteine + 0.386 glutamate + 0.322 glutamine + 0.538 glycine + 0.143 histidine + 0.324 isoleucine + 0.564 leucine + 0.57 lysine + 0.138 methionine + 0.219 phenylalanine + 0.313 proline + 0.43 serine + 0.386 threonine + 0.044 tryptophan + 0.182 tyrosine + 0.416 valine -> [protein] | cytosol | - | - | - Closed in the default model.